Benzoate degradation - Klebsiella pneumoniae CG43
KEGG pathway kpi00362
Organism: Klebsiella pneumoniae CG43 (Prokaryotes > Bacteria > Enterobacteria > Klebsiella)
Genes are placed on KEGG's reference pathway by orthology. The organism may not use every step.
Class: Metabolism > Xenobiotics biodegradation and metabolism

[Catechol ortho-cleavage, catechol => 3-oxoadipate (module M00568, complete in this genome)]
(1) Catechol => cis,cis-Muconate. Catechol + Oxygen <=> cis,cis-Muconate (R00817, EC 1.13.11.1). Catalysed by catechol 1,2-dioxygenase: D364_09605.
(2) cis,cis-Muconate <=> (S)-5-Oxo-2,5-dihydrofuran-2-acetate (R06989, EC 5.5.1.1). Catalysed by muconate cycloisomerase: D364_09615.
(3) (S)-5-Oxo-2,5-dihydrofuran-2-acetate <=> 2-Oxo-2,3-dihydrofuran-5-acetate (R06990, EC 5.3.3.4). Catalysed by muconolactone D-isomerase: D364_09610.
(4) 2-Oxo-2,3-dihydrofuran-5-acetate => 3-Oxoadipate. 2-Oxo-2,3-dihydrofuran-5-acetate + H2O <=> 3-Oxoadipate (R02991, EC 3.1.1.24). Catalysed by 3-oxoadipate enol-lactonase: D364_07820.

[Further reactions]
- Cyclohexane-1-carboxylate => trans-4-Hydroxycyclohexanecarboxylate. Cyclohexane-1-carboxylate + 2 Reduced ferredoxin + Oxygen + 2 H+ <=> trans-4-Hydroxycyclohexanecarboxylate + 2 Oxidized ferredoxin + H2O (R13327, EC 1.14.15.40). Catalysed by 3-phenylpropionate/trans-cinnamate dioxygenase ferredoxin reductase component: D364_17330; ferredoxin, 2Fe-2S: D364_14670.
- 2-Hydroxy-2,4-pentadienoate => 4-Hydroxy-2-oxopentanoate. 2-Hydroxy-2,4-pentadienoate + H2O <=> 4-Hydroxy-2-oxopentanoate (R02601, EC 4.2.1.80). Catalysed by 2-keto-4-pentenoate hydratase: D364_10860.
- 4-Hydroxy-2-oxopentanoate => Acetaldehyde + Pyruvate. Acetaldehyde + Pyruvate <=> 4-Hydroxy-2-oxopentanoate (R00750, EC 4.1.3.39). Catalysed by 4-hydroxy 2-oxovalerate aldolase: D364_10850.
- Acetaldehyde <=> Acetyl-CoA. Acetaldehyde + CoA + NAD+ <=> Acetyl-CoA + NADH + H+ (R00228, EC 1.2.1.10). Catalysed by acetaldehyde dehydrogenase: D364_10855.
- 2-Hydroxymuconate <=> gamma-Oxalocrotonate (R03966, EC 5.3.2.6). Catalysed by 4-oxalocrotonate tautomerase: D364_09710.
- 3-Oxoadipate => 3-Oxoadipyl-CoA. Succinyl-CoA + 3-Oxoadipate <=> Succinate + 3-Oxoadipyl-CoA (R02990, EC 2.8.3.6). Catalysed by 3-oxoadipate CoA-transferase, alpha subunit: D364_07800; 3-oxoadipate CoA-transferase, beta subunit: D364_07805.
- 3-Oxoadipyl-CoA => Succinyl-CoA + Acetyl-CoA. Succinyl-CoA + Acetyl-CoA <=> CoA + 3-Oxoadipyl-CoA (R00829, EC 2.3.1.16, 2.3.1.174). Catalysed by acetyl-CoA acyltransferase: fadI (D364_13875), fadA (D364_22105); 3-oxoadipyl-CoA thiolase: D364_07810.
- 3,4-Dihydroxybenzoate => 3-Carboxy-cis,cis-muconate. 3,4-Dihydroxybenzoate + Oxygen <=> 3-Carboxy-cis,cis-muconate (R01631, EC 1.13.11.3). Catalysed by protocatechuate 3,4-dioxygenase, alpha subunit: D364_10010; protocatechuate 3,4-dioxygenase, beta subunit: D364_10005.
- 3-Carboxy-cis,cis-muconate => 2-Carboxy-2,5-dihydro-5-oxofuran-2-acetate. 2-Carboxy-2,5-dihydro-5-oxofuran-2-acetate <=> 3-Carboxy-cis,cis-muconate (R03307, EC 5.5.1.2). Catalysed by 3-carboxy-cis,cis-muconate cycloisomerase: D364_07815.
- 2-Carboxy-2,5-dihydro-5-oxofuran-2-acetate <=> 2-Oxo-2,3-dihydrofuran-5-acetate. 2-Carboxy-2,5-dihydro-5-oxofuran-2-acetate <=> 2-Oxo-2,3-dihydrofuran-5-acetate + CO2 (R03470, EC 4.1.1.44). Catalysed by 4-carboxymuconolactone decarboxylase: D364_07825, D364_08415, D364_16820, D364_21590.
- Parapyruvate => Pyruvate. Parapyruvate <=> 2 Pyruvate (R00008, EC 4.1.3.17). Catalysed by 4-hydroxy-4-methyl-2-oxoglutarate aldolase: D364_20695.
- 4-Hydroxybenzoate <=> 3,4-Dihydroxybenzoate. 4-Hydroxybenzoate + Oxygen + NADPH + H+ <=> 3,4-Dihydroxybenzoate + NADP+ + H2O (R01298, EC 1.14.13.2). Catalysed by p-hydroxybenzoate 3-monooxygenase: D364_24570.
- 3-Hydroxypimeloyl-CoA => 3-Oxopimeloyl-CoA. 3-Hydroxypimeloyl-CoA + NAD+ <=> 3-Oxopimeloyl-CoA + NADH + H+ (R05305, EC 1.1.1.35). Catalysed by 3-hydroxyacyl-CoA dehydrogenase / enoyl-CoA hydratase / 3-hydroxybutyryl-CoA epimerase: fadJ (D364_13870); 3-hydroxyacyl-CoA dehydrogenase / enoyl-CoA hydratase / 3-hydroxybutyryl-CoA epimerase / enoyl-CoA isomerase: fadB (D364_22110).
- 3-Oxopimeloyl-CoA => Glutaryl-CoA. 3-Oxopimeloyl-CoA + CoA <=> Glutaryl-CoA + Acetyl-CoA (R05586, EC 2.3.1.16). Catalysed by acetyl-CoA acyltransferase: fadI, fadA.
- Crotonoyl-CoA => (S)-3-Hydroxybutanoyl-CoA. (S)-3-Hydroxybutanoyl-CoA <=> Crotonoyl-CoA + H2O (R03026, EC 4.2.1.17). Catalysed by enoyl-CoA hydratase: D364_07220; 3-hydroxyacyl-CoA dehydrogenase / enoyl-CoA hydratase / 3-hydroxybutyryl-CoA epimerase: fadJ; 3-hydroxyacyl-CoA dehydrogenase / enoyl-CoA hydratase / 3-hydroxybutyryl-CoA epimerase / enoyl-CoA isomerase: fadB.
- (S)-3-Hydroxybutanoyl-CoA => Acetoacetyl-CoA. (S)-3-Hydroxybutanoyl-CoA + NADP+ <=> Acetoacetyl-CoA + NADPH + H+ (R01976, EC 1.1.1.157). Catalysed by 3-hydroxybutyryl-CoA dehydrogenase: D364_07230, D364_10555.
- Acetoacetyl-CoA => Acetyl-CoA. 2 Acetyl-CoA <=> CoA + Acetoacetyl-CoA (R00238, EC 2.3.1.16, 2.3.1.9). Catalysed by acetyl-CoA C-acetyltransferase: D364_08675, D364_10550, D364_16595; acetyl-CoA acyltransferase: fadI, fadA.
- (1E)-4-Oxobut-1-ene-1,2,4-tricarboxylate => 4-Carboxy-4-hydroxy-2-oxoadipate. 4-Carboxy-4-hydroxy-2-oxoadipate <=> (1E)-4-Oxobut-1-ene-1,2,4-tricarboxylate + H2O (R04478, EC 4.2.1.83). Catalysed by 4-oxalomesaconate hydratase: D364_20700.
- 4-Carboxy-4-hydroxy-2-oxoadipate <=> Oxaloacetate + Pyruvate (R00350, EC 4.1.3.17). Catalysed by 4-hydroxy-4-methyl-2-oxoglutarate aldolase: D364_20695.
- (1E)-4-Oxobut-1-ene-1,2,4-tricarboxylate <=> (1E,3E)-4-Hydroxybuta-1,3-diene-1,2,4-tricarboxylate (R07839, EC 5.3.2.8). Catalysed by 4-oxalomesaconate tautomerase: D364_20690.
- Benzoate => (1R,6S)-1,6-Dihydroxycyclohexa-2,4-diene-1-carboxylate. Benzoate + NADH + H+ + Oxygen <=> (1R,6S)-1,6-Dihydroxycyclohexa-2,4-diene-1-carboxylate + NAD+ (R05621, EC 1.14.12.10). Catalysed by benzoate/toluate 1,2-dioxygenase subunit alpha: D364_09600; benzoate/toluate 1,2-dioxygenase subunit beta: D364_09595; benzoate/toluate 1,2-dioxygenase reductase component: D364_09590.
- (1R,6S)-1,6-Dihydroxycyclohexa-2,4-diene-1-carboxylate => Catechol. (1R,6S)-1,6-Dihydroxycyclohexa-2,4-diene-1-carboxylate + NAD+ <=> Catechol + NADH + CO2 + H+ (R00813, EC 1.3.1.25). Catalysed by dihydroxycyclohexadiene carboxylate dehydrogenase: benD (D364_09585).
- Benzoate => (1R,6S)-1,6-Dihydroxycyclohexa-2,4-diene-1-carboxylate. Benzoate + NADPH + H+ + Oxygen <=> (1R,6S)-1,6-Dihydroxycyclohexa-2,4-diene-1-carboxylate + NADP+ (R05622, EC 1.14.12.10). Catalysed by benzoate/toluate 1,2-dioxygenase subunit alpha: D364_09600; benzoate/toluate 1,2-dioxygenase subunit beta: D364_09595; benzoate/toluate 1,2-dioxygenase reductase component: D364_09590.
- 2,6-Dihydroxybenzoate => Resorcinol. 2,6-Dihydroxybenzoate <=> Resorcinol + CO2 (R11353, EC 4.1.1.103). Catalysed by gamma-resorcylate decarboxylase: D364_21795.

[Compounds on the reference map, across all species]
Pyruvate; Acetyl-CoA; Oxaloacetate; Acetaldehyde; Catechol; Succinyl-CoA; Phenol; 4-Hydroxybenzoate; Benzoate; 2,3-Dihydroxybenzoate; 3,4-Dihydroxybenzoate; Acetoacetyl-CoA; Benzoyl-CoA; Glutaryl-CoA; Hydroquinone; 3-Hydroxybenzoate; 2-Hydroxy-2,4-pentadienoate; 2,5-Dihydroxybenzoate; 2-Hydroxymuconate semialdehyde; 3-Oxoadipate; Crotonoyl-CoA; Pimeloyl-CoA; (S)-3-Hydroxybutanoyl-CoA; 3-Carboxy-cis,cis-muconate; 2-Carboxy-2,5-dihydro-5-oxofuran-2-acetate; Benzene; Resorcinol; 2-Maleylacetate; 3-Oxoadipyl-CoA; Glutaconyl-1-CoA; cis,cis-Muconate; 2-Hydroxymuconate; 4-Methoxybenzoate; Benzene-1,2,4-triol; 4-Hydroxybenzoyl-CoA; gamma-Oxalocrotonate; 2-Oxo-2,3-dihydrofuran-5-acetate; 4-Hydroxy-2-oxopentanoate; 2-Pyrone-4,6-dicarboxylate; 3-Hydroxy-cis,cis-muconate; cis-1,2-Dihydrobenzene-1,2-diol; 4-Carboxy-4-hydroxy-2-oxoadipate; (1E,3E)-4-Hydroxybuta-1,3-diene-1,2,4-tricarboxylate; (1E)-4-Oxobut-1-ene-1,2,4-tricarboxylate; 3-Carboxy-2-hydroxymuconate semialdehyde; 4-Carboxy-2-hydroxymuconate semialdehyde; 3-Carboxy-2,5-dihydro-5-oxofuran-2-acetate; 2-Hydroxy-2-hydropyrone-4,6-dicarboxylate; Parapyruvate; 4-Methylene-2-oxoglutarate; (1R,6S)-1,6-Dihydroxycyclohexa-2,4-diene-1-carboxylate; Cyclohexa-1,5-diene-1-carbonyl-CoA; 2-Aminobenzenesulfonate; 3-Sulfocatechol; 3-Hydroxypimeloyl-CoA; 3-Oxopimeloyl-CoA; 6-Carboxyhex-2-enoyl-CoA; 6-Hydroxycyclohex-1-ene-1-carbonyl-CoA; Cyclohexa-2,5-diene-1-carbonyl-CoA; Cyclohexa-1,4-diene-1-carbonyl-CoA; Cyclohex-1-ene-1-carbonyl-CoA; 2-Hydroxycyclohexane-1-carbonyl-CoA; 2-Oxocyclohexane-1-carbonyl-CoA; 6-Oxocyclohex-1-ene-1-carbonyl-CoA; Cyclohexane-1-carboxylate; Cyclohexane-1-carbonyl-CoA; 5-Carboxy-2-pentenoyl-CoA; (S)-5-Oxo-2,5-dihydrofuran-2-acetate; 3,4-Didehydroadipyl-CoA; 3,4-Didehydroadipyl-CoA semialdehyde; 2,3-Epoxy-2,3-dihydrobenzoyl-CoA; 2,6-Dihydroxybenzoate

[Modules complete in this genome]
- Benzoate degradation, benzoate => catechol / methylbenzoate => methylcatechol (M00551)
- Catechol ortho-cleavage, catechol => 3-oxoadipate (M00568)

[Related pathways]
- Glycolysis / Gluconeogenesis; Citrate cycle (TCA cycle); Tyrosine metabolism; Phenylalanine metabolism; Chlorocyclohexane and chlorobenzene degradation; Aminobenzoate degradation; Folate biosynthesis
